A KEGG organism pathway
Organism: Altererythrobacter sp. BO-6 (Prokaryotes > Bacteria > Alphaproteobacteria > Altererythrobacter)
Derived from the reference map by orthology, which does not show that the pathway is active here.

Reactions:
- D-Arginine => 5-Guanidino-2-oxopentanoate. D-Arginine + Acceptor + H2O <=> 5-Guanidino-2-oxopentanoate + Ammonia + Reduced acceptor (R11018, EC 1.4.99.6). Catalysed by D-arginine dehydrogenase: G6N82_12425, G6N82_02340.
- L-Alanine <=> D-Alanine (R00401, EC 5.1.1.1). Catalysed by alanine racemase: alr (G6N82_01045).
- D-Alanine => D-Alanyl-D-alanine. ATP + 2 D-Alanine <=> ADP + Orthophosphate + D-Alanyl-D-alanine (R01150, EC 6.3.2.4). Catalysed by D-alanine-D-alanine ligase: G6N82_12710.
- L-Aspartate <=> D-Aspartate (R00491, EC 5.1.1.13). Catalysed by aspartate racemase: G6N82_03845.
- D-Glutamine => D-Glutamate. D-Glutamine + H2O <=> D-Glutamate + Ammonia (R01579, EC 3.5.1.2). Catalysed by phosphoribosylformylglycinamidine synthase subunit PurQ / glutaminase: purQ (G6N82_03775).
- D-Glutamate => UDP-N-acetylmuramoyl-L-alanyl-D-glutamate. ATP + UDP-N-acetylmuramoyl-L-alanine + D-Glutamate <=> ADP + Orthophosphate + UDP-N-acetylmuramoyl-L-alanyl-D-glutamate (R02783, EC 6.3.2.9). Catalysed by UDP-N-acetylmuramoylalanine--D-glutamate ligase: murD (G6N82_12685).
- L-Glutamate <=> D-Glutamate (R00260, EC 5.1.1.3). Catalysed by glutamate racemase: G6N82_02425.
- LL-2,6-Diaminoheptanedioate <=> meso-2,6-Diaminoheptanedioate (R02735, EC 5.1.1.7). Catalysed by diaminopimelate epimerase: G6N82_02800.
- meso-2,6-Diaminoheptanedioate => L-Lysine. meso-2,6-Diaminoheptanedioate <=> L-Lysine + CO2 (R00451, EC 4.1.1.20). Catalysed by diaminopimelate decarboxylase: lysA (G6N82_12935), G6N82_00430.

Compounds on the reference map, across all species:
Pyruvate; L-Glutamate; 2-Oxoglutarate; Oxaloacetate; Glycine; L-Alanine; L-Lysine; L-Aspartate; L-Arginine; L-Glutamine; L-Serine; L-Methionine; L-Ornithine; L-Phenylalanine; Acetaldehyde; L-Cysteine; D-Alanine; Putrescine; L-Histidine; L-Proline; Phenylpyruvate; L-Threonine; D-Glutamate; D-Aspartate; 5-Aminopentanoate; 2,5-Dioxopentanoate; D-Ornithine; N-Acetyl-L-glutamate; LL-2,6-Diaminoheptanedioate; meso-2,6-Diaminoheptanedioate; UDP-N-acetylmuramoyl-L-alanyl-D-glutamate; D-Lysine; D-Serine; D-Proline; D-Arginine; D-Cysteine; D-Glutamine; D-Threonine; D-Methionine; D-Alanyl-D-alanine; 5-Amino-2-oxopentanoic acid; Hydroxyproline; 4-Methylthio-2-oxobutanoic acid; Bacitracin; Cadaverine; D-Lombricine; 5-Oxo-D-proline; D-Phenylalanine; N-Phospho-D-lombricine; 6-Amino-2-oxohexanoate; 2-Amino-4-oxopentanoic acid; cis-4-Hydroxy-D-proline; 1-Pyrroline-2-carboxylate; 5-Guanidino-2-oxopentanoate; 5-D-Glutamyl-D-glutamyl-peptide; (2R,4S)-2,4-Diaminopentanoate; O-D-Alanyl-poly(ribitol phosphate); 1-Pyrroline-4-hydroxy-2-carboxylate; D-Alanyl-alanyl-poly(glycerolphosphate); (2R,5S)-2,5-Diaminohexanoate; N-Acetyl-D-phenylalanine; 2-Amino-5-oxohexanoate; Linatine; 2-Oxo-4-hydroxy-5-aminovalerate; Pyrrole-2-carboxylate; D-Histidine; Staphylopine; (2S)-2-Amino-4-{[(1R)-1-carboxy-2-(1H-imidazol-4-yl)ethyl]amino}butanoate; N-Acetyl-D-glutamate

This pathway is D-Amino acid metabolism - Altererythrobacter sp. BO-6.
KEGG pathway alh00470
Class: Metabolism > Metabolism of other amino acids

Related pathways:
- Glycolysis / Gluconeogenesis; Citrate cycle (TCA cycle); Alanine, aspartate and glutamate metabolism; Glycine, serine and threonine metabolism; Cysteine and methionine metabolism; Lysine biosynthesis; Lysine degradation; Arginine and proline metabolism; Histidine metabolism; Phenylalanine metabolism; Peptidoglycan biosynthesis; Pyruvate metabolism
